74426.0 (lanl/friendlyNets): Lysine biosynthesis
Organism: Collinsella aerofaciens
13 reactions and 8 genes.
The model file names no subsystems; reactions are grouped by the subsystem or pathway that their identifiers have in BiGG, VMH, KEGG or MetaCyc, so a group may be only a fragment of its pathway.

1. N-Succinyl-LL-2,6-diaminoheptanedioate amidohydrolase, EC 3.5.1.18
   N-Succinyl-L-2,6-diaminopimelate + H2O <-> Succinate + LL-2,6-Diaminopimelate  (cytosol)
   Genes: WP_138112860.1

2. N6-Acetyl-LL-2,6-diaminoheptanedioate amidohydrolase, EC 3.5.1.47
   N-acetyl-LL-2,6-diaminopimelate + H2O <-> LL-2,6-Diaminopimelate + Acetate  (cytosol)
   Genes: WP_138112137.1

3. LL-2,6-Diaminoheptanedioate 2-epimerase, EC 5.1.1.7
   LL-2,6-Diaminopimelate -> meso-2,6-Diaminopimelate  (cytosol)

4. UDP-N-acetylmuramoyl-L-alanyl-D-glutamate:(L)-meso-2,6-diaminoheptanedioate gamma-ligase (ADP-forming), EC 6.3.2.13
   meso-2,6-Diaminopimelate + UDP-N-acetylmuramoyl-L-alanyl-D-glutamate + ATP -> UDP-N-acetylmuramoyl-L-alanyl-D-gamma-glutamyl-meso-2-6-diaminopimelate + ADP + Phosphate + H+  (cytosol)
   Genes: WP_138113163.1

5. UDP-N-acetylmuramoyl-L-alanyl-D-glutamyl-meso-2,6-diaminoheptanedioate:D-alanyl-D-alanine ligase(ADP-forming), EC 6.3.2.10, 6.3.2.15
   ATP + Ala-Ala + UDP-N-acetylmuramoyl-L-alanyl-D-gamma-glutamyl-meso-2-6-diaminopimelate -> ADP + Phosphate + H+ + UDP-N-acetylmuramoyl-L-alanyl-D-glutamyl-6-carboxy-L-lysyl-D-alanyl- D-alanine  (cytosol)
   Genes: WP_138112175.1

6. meso-2,6-diaminoheptanedioate carboxy-lyase (L-lysine-forming), EC 4.1.1.20
   H+ + meso-2,6-Diaminopimelate -> L-Lysine + CO2  (cytosol)
   Genes: WP_138112135.1

7. L-aspartate-4-semialdehyde hydro-lyase [adding pyruvate and cyclizing; (2S,4S)-4-hydroxy-2,3,4,5-tetrahydrodipicolinate-forming], EC 4.3.3.7
   Pyruvate + L-Aspartate4-semialdehyde <-> (2S,4S)-4-Hydroxy-2,3,4,5-tetrahydrodipicolinate + H2O + H+  (cytosol)
   Genes: WP_035138887.1

8. 2,3,4,5-tetrahydrodipicolinate:NADP+ 4-oxidoreductase
   H2O + NADP + tetrahydrodipicolinate <-> NADPH + H+ + (2S,4S)-4-Hydroxy-2,3,4,5-tetrahydrodipicolinate  (cytosol)
   Genes: WP_217495605.1

9. 2,3,4,5-tetrahydrodipicolinate:NAD+ 4-oxidoreductase, EC 1.17.1.8
   H2O + NAD + tetrahydrodipicolinate <-> NADH + H+ + (2S,4S)-4-Hydroxy-2,3,4,5-tetrahydrodipicolinate  (cytosol)
   Genes: WP_217495605.1

10. rxn03012, EC 3.5.99.-
   L-2-Amino-6-oxopimelate -> H2O + H+ + tetrahydrodipicolinate  (cytosol)

11. Acetyl-CoA:L-2,3,4,5-tetrahydrodipicolinate N2-acetyltransferase, EC 2.3.1.89
   tetrahydrodipicolinate + H2O + Acetyl-CoA -> L-2-Acetamido-6-oxopimelate + CoA  (cytosol)
   Genes: WP_006234339.1

12. Acetyl-L,L-diaminopimelate aminotransferase, EC 2.6.1.-
   L-Glutamate + L-2-Acetamido-6-oxopimelate -> 2-Oxoglutarate + N-acetyl-LL-2,6-diaminopimelate  (cytosol)

13. 2,3,4,5-Tetrahydrodipicolinate:NADP+ oxidoreductase, EC 1.3.1.26
   NADP + tetrahydrodipicolinate <-> Dihydrodipicolinate + NADPH + H+  (cytosol)
   Genes: WP_217495605.1

Genes: WP_006234339.1, WP_138112137.1, WP_138113163.1, WP_138112135.1, WP_138112175.1, WP_217495605.1, WP_138112860.1, WP_035138887.1